Pyrimidine synthesis in Bacteroides sp. 2_1_7
Subsystem of AGORA 1.03 Bacteroides sp. 2_1_7, a genome-scale metabolic model of Bacteroides sp. 2_1_7. It holds 15 reactions and 17 genes.

- 2 ATP + L-glutamine + Water + Bicarbonate => 2 ADP + Carbamoyl phosphate + L-glutamate(1-) + 2 proton + hydrogenphosphate in the cytosol. Carbamoyl-Phosphate Synthase (Glutamine-Hydrolysing) (EC 6.3.5.5), encoded by 457388.5.peg.136 or (457388.5.peg.1806 and 457388.5.peg.1807).
- L-aspartate(1-) + Carbamoyl phosphate => N-Carbamoyl-L-aspartate + proton + hydrogenphosphate in the cytosol. aspartate carbamoyltransferase (EC 2.1.3.2), encoded by 457388.5.peg.1588.
- (S)-dihydroorotate + Water <=> N-Carbamoyl-L-aspartate + proton in the cytosol. Dihydroorotase (EC 3.5.2.3), encoded by 457388.5.peg.1068.
- ATP + L-glutamine + Water + UTP => ADP + CTP + L-glutamate(1-) + 2 proton + hydrogenphosphate in the cytosol. CTP Synthase (Glutamine) (EC 6.3.4.2), encoded by 457388.5.peg.2861.
- (S)-dihydroorotate + Ubiquinone-8 => Orotate + Ubiquinol-8 in the cytosol. dihydoorotic acid dehydrogenase (quinone8), encoded by 457388.5.peg.1230 and 457388.5.peg.1231.
- Orotate + 5-Phospho-alpha-D-ribose 1-diphosphate => Orotidine 5-phosphate + Diphosphate in the cytosol. Orotidine-5-phosphate pyrophosphate phosphoribosyltransferase, encoded by 457388.5.peg.778.
- proton + Orotidine 5-phosphate => carbon dioxide + UMP in the cytosol. Orotidine-5-Phosphate Decarboxylase (EC 4.1.1.23), encoded by 457388.5.peg.2169.
- (S)-dihydroorotate + Menaquinone 8 => Menaquinol 8 + Orotate in the cytosol. dihydroorotic acid (menaquinone-8), encoded by 457388.5.peg.1230 and 457388.5.peg.1231.
- (S)-dihydroorotate + Fumarate => Orotate + Succinate in the cytosol. Fumarate dependent DHORD (EC 1.3.98.1), no gene assigned.
- (S)-dihydroorotate + O2 => Hydrogen peroxide + Orotate in the cytosol. (S)-Dihydroorotateoxygen oxidoreductase (EC 1.3.99.11), encoded by 457388.5.peg.1230 and 457388.5.peg.1231.
- ATP + Uridine => ADP + proton + UMP in the cytosol. Uridine Kinase (ATP:Uridine) (EC 2.7.1.213, 2.7.1.48), encoded by 457388.5.peg.1615 or 457388.5.peg.375.
- GTP + Uridine => GDP + proton + UMP in the cytosol. uridine kinase (GTP:Uridine) (EC 2.7.1.48), encoded by 457388.5.peg.1615 or 457388.5.peg.375.
- ITP(3-) + Uridine => proton + IDP(3-) + UMP in the cytosol. Urik3 (EC 2.7.1.48), encoded by 457388.5.peg.1615 or 457388.5.peg.375.
- dTTP + Uridine => dTDP + proton + UMP in the cytosol. uridine kinase (dTTP:Uridine), no gene assigned.
- alpha-D-Ribose 5-phosphate + uracil <=> Water + Pseudouridine 5-phosphate in the cytosol. yUMP synthetase, encoded by (457388.5.peg.2010 and 457388.5.peg.2496) or (457388.5.peg.2309 and 457388.5.peg.3520 and 457388.5.peg.684).